Pathway: Degradation of aromatic compounds - Candidatus Rhodoluna planktonica
KEGG pathway rpla01220
Organism: Candidatus Rhodoluna planktonica (Prokaryotes > Bacteria > Actinomycetota > Rhodoluna)
Derived from the reference map by orthology, which does not show that the pathway is active here.
Class: Pathway map

Microorganisms are known to be capable of degrading diverse chemical substances including man-made chemicals in the environment that are mostly aromatic compounds. This diagram illustrates combination patterns of reaction modules for biodegradation of aromatic compounds, consisting of three main types of ring dihydroxylation modules, followed by meta- or ortho-cleavage modules, together with an optional preprocessing module for converting methyl group to carboxyl group on the aromatic ring.

Reactions
* Catechol => 2-Hydroxymuconate semialdehyde. Catechol + Oxygen <=> 2-Hydroxymuconate semialdehyde (R00816, EC 1.13.11.2). Catalysed by catechol 2,3-dioxygenase: A4Z71_05230.
* 2-Hydroxymuconate semialdehyde => 2-Hydroxymuconate. 2-Hydroxymuconate semialdehyde + NAD+ + H2O <=> 2-Hydroxymuconate + NADH + H+ (R02762, EC 1.2.1.85). Catalysed by aminomuconate-semialdehyde/2-hydroxymuconate-6-semialdehyde dehydrogenase: A4Z71_05995.
* 4-Methylcatechol => 2-Hydroxy-5-methyl-cis,cis-muconic semialdehyde. 4-Methylcatechol + Oxygen <=> 2-Hydroxy-5-methyl-cis,cis-muconic semialdehyde (R05295, EC 1.13.11.2). Catalysed by catechol 2,3-dioxygenase: A4Z71_05230.
* 2-Hydroxy-5-methyl-cis,cis-muconic semialdehyde => 2-Hydroxy-5-methyl-cis,cis-muconate. 2-Hydroxy-5-methyl-cis,cis-muconic semialdehyde + NAD+ + H2O <=> 2-Hydroxy-5-methyl-cis,cis-muconate + NADH + H+ (R05353, EC 1.2.1.85). Catalysed by aminomuconate-semialdehyde/2-hydroxymuconate-6-semialdehyde dehydrogenase: A4Z71_05995.
* trans-Cinnamate => cis-3-(3-Carboxyethenyl)-3,5-cyclohexadiene-1,2-diol. trans-Cinnamate + Oxygen + NADH + H+ <=> cis-3-(3-Carboxyethenyl)-3,5-cyclohexadiene-1,2-diol + NAD+ (R06783, EC 1.14.12.19). Catalysed by 3-phenylpropionate/trans-cinnamate dioxygenase ferredoxin component: A4Z71_03820.
* 3,4-Dihydroxyphenylacetate => 2-Hydroxy-5-carboxymethylmuconate semialdehyde. 3,4-Dihydroxyphenylacetate + Oxygen <=> 2-Hydroxy-5-carboxymethylmuconate semialdehyde (R03303, EC 1.13.11.15). Catalysed by 3,4-dihydroxyphenylacetate 2,3-dioxygenase: A4Z71_05990.
* 2,3-Dihydroxytoluene => 2-Hydroxy-6-keto-2,4-heptadienoate. 2,3-Dihydroxytoluene + Oxygen <=> 2-Hydroxy-6-keto-2,4-heptadienoate (R04089, EC 1.13.11.2). Catalysed by catechol 2,3-dioxygenase: A4Z71_05230.
* 3-Vinylcatechol => 2-Hydroxy-6-oxoocta-2,4,7-trienoate. 3-Vinylcatechol + Oxygen <=> 2-Hydroxy-6-oxoocta-2,4,7-trienoate (R05404, EC 1.13.11.2). Catalysed by catechol 2,3-dioxygenase: A4Z71_05230.
* Phenylpropanoate => cis-3-(Carboxy-ethyl)-3,5-cyclo-hexadiene-1,2-diol. Phenylpropanoate + Oxygen + NADH + H+ <=> cis-3-(Carboxy-ethyl)-3,5-cyclo-hexadiene-1,2-diol + NAD+ (R06782, EC 1.14.12.19). Catalysed by 3-phenylpropionate/trans-cinnamate dioxygenase ferredoxin component: A4Z71_03820.
